2774_or_mb1_mdr_rdr_dp_mb2_lib_bz_fix (JorgeAEP/JorgeEspejel_MasterThesis): Methylglyoxal Metabolism
Organism: an organism or community that the file does not name
5 reactions and 14 genes.
The model file names no subsystems; reactions are grouped by the subsystem or pathway that their identifiers have in BiGG, VMH, KEGG or MetaCyc, so a group may be only a fragment of its pathway.

1. Methylglyoxal synthase, EC 4.2.3.3
   Dihydroxyacetone phosphate -> Methylglyoxal + Phosphate  (cytosol)
   Genes: LFDGHD_01808 or LFDGHD_01882 (can also be spontaneous)

2. Aldose reductase (methylglyoxal), EC 1.1.1.-
   H+ + Methylglyoxal + NADPH -> Acetol cytosol + NADP+  (cytosol)
   Genes: LFDGHD_00243 or LFDGHD_00383 or LFDGHD_01787 or LFDGHD_02856 or LFDGHD_03569 or LFDGHD_03942

3. Glyoxalase III, EC 4.2.1.130
   H2O + Methylglyoxal -> H+ + D-Lactate  (cytosol)
   Genes: LFDGHD_03566

4. Lactoylglutathione lyase, EC 4.4.1.5
   Reduced glutathione + Methylglyoxal -> (R)-S-Lactoylglutathione  (cytosol)
   Genes: LFDGHD_00992 or LFDGHD_01098 or LFDGHD_01962 or LFDGHD_04458

5. Hydroxyacylglutathione hydrolase, EC 3.1.2.6
   H2O + (R)-S-Lactoylglutathione -> Reduced glutathione + H+ + D-Lactate  (cytosol)
   Genes: LFDGHD_01098 or LFDGHD_02550

Genes: LFDGHD_00243, LFDGHD_00383, LFDGHD_01787, LFDGHD_02856, LFDGHD_03569, LFDGHD_03942, LFDGHD_01098, LFDGHD_02550, LFDGHD_03566, LFDGHD_00992, LFDGHD_01962, LFDGHD_04458, LFDGHD_01808, LFDGHD_01882